Porphyrin and chlorophyll metabolism in Dyadobacter psychrophilus
Subsystem of 651661.0 (lanl/friendlyNets), a genome-scale metabolic model of Dyadobacter psychrophilus. It holds 30 reactions and 24 genes.
The model file names no subsystems; reactions are grouped by the subsystem or pathway that their identifiers have in BiGG, VMH, KEGG or MetaCyc, so a group may be only a fragment of its pathway.

1. Uroporphyrinogen I carboxy-lyase (rxn03384_c0), EC 4.1.1.37
   UroporphyrinogenI + 4 H+ -> CoproporphyrinogenI + 4 CO2  (cytosol)
   Genes: SKC09128.1

2. ATP:cob(I)yrinic acid-a,c-diamide Cobeta-adenosyltransferase (rxn03535_c0), EC 2.5.1.17
   Cob(I)yrinate diamide + ATP + H+ -> Triphosphate + Adenosyl cobyrinate diamide  (cytosol)
   Genes: SKC04267.1 or SKC17745.1

3. adenosylcobyric acid synthase (glutamine-hydrolysing) (rxn03540_c0), EC 6.3.5.10
   4 H2O + 4 ATP + 4 L-Glutamine + Adenosyl cobyrinate diamide -> 4 ADP + 4 Phosphate + 4 L-Glutamate + 4 H+ + Adenosylcobyric acid  (cytosol)
   Genes: SKC04203.1

4. L-Glutamate:tRNA(Glu) ligase (AMP-forming) (rxn06937_c0), EC 6.1.1.17, 6.1.1.24
   tRNA-Glu + ATP + L-Glutamate -> L-Glutamyl-tRNA-Glu + PPi + AMP + H+  (cytosol)
   Genes: SKC13654.1 or SKC13654.1

5. L-glutamate-semialdehyde: NADP+ oxidoreductase(L-glutamyl-tRNA(Glu)-forming) (rxn06591_c0), EC 1.2.1.70
   NADPH + H+ + L-Glutamyl-tRNA-Glu <-> NADP + L-Glutamate1-semialdehyde + tRNA-Glu  (cytosol)
   Genes: SKB43372.1 or SKB45228.1

6. (S)-4-Amino-5-oxopentanoate 4,5-aminomutase (rxn01629_c0), EC 5.4.3.8
   5-Aminolevulinate <-> L-Glutamate1-semialdehyde  (cytosol)
   Genes: SKB83252.1

7. adenosylcobyric acid:(R)-1-aminopropan-2-yl phosphate ligase (rxn04384_c0), EC 6.3.1.10
   (R)-1-Aminopropan-2-yl phosphate + Adenosylcobyric acid + ATP -> Adenosyl cobinamide phosphate + ADP + Phosphate + H+  (cytosol)
   Genes: SKC04227.1

8. Adenosyl cobinamide phosphate guanyltransferase (rxn03537_c0), EC 2.7.7.62
   GTP + Adenosyl cobinamide phosphate -> Adenosylcobinamide-GDP + PPi + H+  (cytosol)
   Genes: SKC04276.1

9. Adenosylcobalamin 5'-phosphate synthase (rxn03538_c0), EC 2.7.8.26
   alpha-Ribazole + Adenosylcobinamide-GDP <-> Calomide + H+ + GMP  (cytosol)
   Genes: SKC04368.1

10. adenosylcobyric acid:(R)-1-aminopropan-2-ol ligase (ADP-forming) (rxn05054_c0), EC 6.3.1.10
   1-Aminopropan-2-ol + ATP + Adenosylcobyric acid -> ADP + Phosphate + H+ + Adenosyl cobinamide  (cytosol)
   Genes: SKC04227.1

11. Adenosyl cobinamide kinase (rxn03536_c0), EC 2.7.1.156
   Adenosyl cobinamide + ATP -> ADP + H+ + Adenosyl cobinamide phosphate  (cytosol)
   Genes: SKC04276.1

12. rxn04413 (rxn04413_c0), EC 2.7.1.156
   GTP + Adenosyl cobinamide -> GDP + H+ + Adenosyl cobinamide phosphate  (cytosol)
   Genes: SKC04276.1

13. 5-aminolevulinate hydro-lyase (adding 5-aminolevulinate and cyclizing; porphobilinogen-forming) (rxn00029_c0), EC 4.2.1.24
   2 5-Aminolevulinate -> 2 H2O + H+ + Porphobilinogen  (cytosol)
   Genes: SKC10918.1

14. porphobilinogen:(4-[2-carboxyethyl]-3-[carboxymethyl]pyrrol-2-yl)methyltransferase (hydrolysing) (rxn00060_c0), EC 2.5.1.61, 4.3.1.8
   4 Porphobilinogen + H2O -> Hydroxymethylbilane + 4 NH3  (cytosol)
   Genes: SKC17626.1

15. Hydroxymethylbilane hydro-lyase(cyclizing) (rxn02264_c0), EC 4.2.1.75
   Hydroxymethylbilane <-> UroporphyrinogenIII + H2O  (cytosol)
   Genes: SKC01146.1

16. Uroporphyrinogen-III carboxy-lyase (rxn02288_c0), EC 4.1.1.37
   4 H+ + UroporphyrinogenIII -> 4 CO2 + CoproporphyrinogenIII  (cytosol)
   Genes: SKC09128.1

17. coproporphyrinogen-III:S-adenosyl-L-methionine oxidoreductase(decarboxylating) (rxn04704_c0), EC 1.3.98.3, 1.3.99.22
   CoproporphyrinogenIII + 2 S-Adenosyl-L-methionine -> ProtoporphyrinogenIX + 2 5'-Deoxyadenosine + 2 CO2 + 2 L-Methionine  (cytosol)
   Genes: SKB68807.1

18. Coproporphyrinogen:oxygen oxidoreductase(decarboxylating) (rxn02303_c0), EC 1.3.3.3
   O2 + 2 H+ + CoproporphyrinogenIII -> 2 H2O + 2 CO2 + ProtoporphyrinogenIX  (cytosol)
   Genes: SKB43727.1

19. S-Adenosyl-L-methionine:uroporphyrin-III C-methyltransferase (rxn02774_c0), EC 1.3.1.76
   Precorrin 2 + NAD <-> Sirohydrochlorin + NADH + 2 H+  (cytosol)
   Genes: SKB57457.1

20. S-Adenosyl-L-methionine:uroporphyrin-III C-methyltransferase (rxn02056_c0), EC 4.99.1.4
   Siroheme + 2 H+ <-> Sirohydrochlorin + Fe2+  (cytosol)
   Genes: SKB57457.1

21. protoheme ferro-lyase (protoporphyrin-forming) (rxn00224_c0), EC 4.99.1.1
   Protoporphyrin + Fe2+ <-> Heme + 2 H+  (cytosol)
   Genes: SKC12837.1

22. protoheme IX farnesyltransferase (rxn05120_c0), EC 2.5.1.-
   Heme + H2O + Farnesyldiphosphate -> hemeO + PPi + H+  (cytosol)
   Genes: SKC09828.1

23. L-threonine-O-3-phosphate carboxy-lyase (rxn04385_c0), EC 4.1.1.81
   L-Threonine phosphate + H+ -> CO2 + (R)-1-Aminopropan-2-yl phosphate  (cytosol)
   Genes: SKC04215.1

24. hydrogenobyrinic-acid-a,c-diamide:cobalt cobalt-ligase (ADP-forming) (rxn03542_c0), EC 6.6.1.2
   Co2+ + Hydrogenobyrinate diamide + H2O + ATP -> Cob(II)yrinate diamide + ADP + Phosphate + 2 H+  (cytosol)
   Genes: SKC04166.1

25. ATP:cobinamide Cobeta-adenosyltransferase (rxn05029_c0), EC 2.5.1.17
   Cobinamide + ATP + H+ -> Triphosphate + Adenosyl cobinamide  (cytosol)
   Genes: SKC04267.1 or SKC17745.1

26. ATP:cob(I)alamin Co-beta-adenosyltransferase (rxn01084_c0), EC 2.5.1.17
   ATP + Cbl -> Calomide + Triphosphate  (cytosol)
   Genes: SKC04267.1 or SKC17745.1

27. cobyrinate:L-glutamine amido-ligase (ADP-forming) (rxn06979_c0), EC 6.3.5.11
   Cobyrinate + 2 H2O + 2 ATP + 2 L-Glutamine -> 2 ADP + 2 Phosphate + 2 L-Glutamate + 2 H+ + Cob(II)yrinate diamide  (cytosol)
   Genes: SKC04157.1

28. Nicotinate-nucleotide:dimethylbenzimidazole phospho-D-ribosyltransferase (rxn02897_c0), EC 2.4.2.21
   Dimethylbenzimidazole + Nicotinate ribonucleotide <-> H+ + Niacin + alpha-Ribazole 5'-phosphate  (cytosol)
   Genes: SKC04285.1

29. alpha-ribazole 5-phosphate phosphatase (rxn03150_c0), EC 3.1.3.73
   alpha-Ribazole 5'-phosphate + H2O -> alpha-Ribazole + Phosphate  (cytosol)
   Genes: SKC04374.1

30. 7(1)-hydroxychlorophyll-a:NAD+ oxidoreductase (rxn15939_c0), EC 1.1.1.294
   NAD + 7(1)-Hydroxychlorophyll a -> NADH + H+ + Chlorophyll b  (cytosol)